One subsystem of AGORA2 Bacillus thuringiensis serovar monterrey BGSC 4AJ1, a genome-scale metabolic model of Bacillus thuringiensis serovar monterrey BGSC 4AJ1, version 2.01: 11 reactions and 14 genes.

1. (R)-3-Hydroxybutanoyl-CoA:NADP+ oxidoreductase
   (R)-3-hydroxybutanoyl-CoA(4-) + NADP+ <=> Acetoacetyl-CoA + H+ + NADPH  (cytosol)
   Genes: BTHUR0007_RS06290

2. Formate Dehydrogenase, EC 1.2.1.2
   Formate + NAD+ => CO2 + NADH  (cytosol)
   Genes: (BTHUR0007_RS16970 or BTHUR0007_RS02835) or (BTHUR0007_RS16955 or BTHUR0007_RS02830)

3. glu-L[c]:ferredoxin oxidoreductase (transaminating), EC 1.4.7.1
   Oxidized ferredoxin + 2 L-glutamate <=> 2-Oxoglutarate + Reduced ferredoxin + L-glutamine  (cytosol)
   Genes: 527022.3.6268_5.peg

4. Glyoxylate synthase, reversible, EC 2.3.3.9
   CoA + H+ + L-malate <=> Acetyl-CoA + glyoxylate + H2O  (cytosol)
   Genes: 527022.3.3540_44.peg

5. Glyoxylate Oxidase
   glyoxylate + H2O + NAD+ => 2 H+ + NADH + oxalate(2-)  (cytosol)
   Genes: BTHUR0007_RS16875 or BTHUR0007_RS06135

6. Glycolate dehydrogenase (NAD), EC 1.1.1.26
   glyoxylate + H+ + NADH => glycolate + NAD+  (cytosol)
   Genes: (BTHUR0007_RS06825 or BTHUR0007_RS24900) and (BTHUR0007_RS24900 or BTHUR0007_RS06825)

7. Glycolate oxidase, EC 1.1.3.15
   glycolate + O2 => glyoxylate + Hydrogen peroxide  (cytosol)
   Genes: BTHUR0007_RS06190 and unknown gene

8. Glycolate Dehydrogenase (NADP), EC 1.1.1.79
   glyoxylate + H+ + NADPH => glycolate + NADP+  (cytosol)
   Genes: (BTHUR0007_RS06825 or BTHUR0007_RS24900) and (BTHUR0007_RS24900 or BTHUR0007_RS06825)

9. Phosphoglycolate Phosphatase, EC 3.1.3.18
   2-phosphonatoglycolate(3-) + H2O => glycolate + phosphate  (cytosol)
   Genes: BTHUR0007_RS10400

10. tartronate semialdehyde reductase irreversible
   2-Hydroxy-3-oxopropanoate + H+ + NADH => D-glycerate + NAD+  (cytosol)
   Genes: BTHUR0007_RS19835

11. tartronate semialdehyde reductase, NADP, EC 1.1.1.60
   2-Hydroxy-3-oxopropanoate + H+ + NADPH <=> D-glycerate + NADP+  (cytosol)
   Genes: BTHUR0007_RS19835

Genes: BTHUR0007_RS06290, BTHUR0007_RS16970, BTHUR0007_RS02835, BTHUR0007_RS16955, BTHUR0007_RS02830, 527022.3.6268_5.peg, BTHUR0007_RS16875, BTHUR0007_RS06135, 527022.3.3540_44.peg, BTHUR0007_RS06825, BTHUR0007_RS24900, BTHUR0007_RS06190, BTHUR0007_RS10400, BTHUR0007_RS19835

Subsystem: Glyoxylate and dicarboxylate metabolism